Glutathione metabolism in Gardnerella vaginalis
Subsystem of 2702.451 (emmamglass/bacterialvaginosis_interactions), a genome-scale metabolic model of Gardnerella vaginalis. It holds 3 reactions and 2 genes.
The model file names no subsystems; reactions are grouped by the subsystem or pathway that their identifiers have in BiGG, VMH, KEGG or MetaCyc, so a group may be only a fragment of its pathway.
The model names genes by KEGG entries, such as gva:HMPREF0424_1149. These are probably homologs, not this organism's own genes.

1. Cytosol Aminopeptidase, EC 3.4.11.1, 3.4.11.2, 3.4.11.23
   R-S-Cysteinylglycine + H2O <=> Glycine + R-S-Alanine  (cytosol)
   Genes: gva:HMPREF0424_1149

2. L-cysteinylglycine dipeptidase, EC 3.4.11.1, 3.4.11.2, 3.4.11.23
   Cys-Gly + H2O <=> Glycine + L-Cysteine  (cytosol)
   Genes: gva:HMPREF0424_1149

3. S-adenosylmethioninamine:cadaverine 3-aminopropyltransferase, EC 2.5.1.16
   Cadaverine + S-Adenosylmethioninamine <=> Aminopropylcadaverine + H+ + 5-Methylthioadenosine  (cytosol)
   Genes: dat:HRM2_06250

Genes: gva:HMPREF0424_1149, dat:HRM2_06250